One subsystem of Cecum.out.p_ctg.gfa.seq.fa.len.linear.fa.bin.852 (ParkinsonLab/ChickenGIT_modeling), a genome-scale metabolic model of an organism or community that the file does not name: 8 reactions and 5 genes.

1. ATP:L-aspartate 4-phosphotransferase, EC 2.7.2.4
   ATP + L-Aspartate <=> ADP + 4-Phospho-L-aspartate  (cytosol)

2. L-Aspartate-4-semialdehyde:NADP+ oxidoreductase (phosphorylating), EC 1.2.1.11
   Phosphate + NADP + L-Aspartate4-semialdehyde <=> H+ + NADPH + 4-Phospho-L-aspartate  (cytosol)
   Genes: sequence_4_292201_291188

3. L-Aspartate-4-semialdehyde hydro-lyase (adding pyruvate and cyclizing), EC 4.3.3.7, 4.2.1.52
   Pyruvate + L-Aspartate4-semialdehyde => H2O + H+ + (2S,4S)-4-Hydroxy-2,3,4,5-tetrahydrodipicolinate  (cytosol)
   Genes: sequence_4_290989_290120

4. 2,3,4,5-Tetrahydrodipicolinate:NAD+ oxidoreductase, EC 1.17.1.8, 1.3.1.26
   H+ + NADH + (2S,4S)-4-Hydroxy-2,3,4,5-tetrahydrodipicolinate => H2O + NAD + tetrahydrodipicolinate  (cytosol)
   Genes: sequence_4_289991_289245

5. 2,3,4,5-Tetrahydrodipicolinate:NADP+ oxidoreductase, EC 1.17.1.8, 1.3.1.26
   H+ + NADPH + (2S,4S)-4-Hydroxy-2,3,4,5-tetrahydrodipicolinate => H2O + NADP + tetrahydrodipicolinate  (cytosol)
   Genes: sequence_4_289991_289245

6. LL-2,6-Diaminoheptanedioate 2-epimerase, EC 5.1.1.7
   LL-2,6-Diaminopimelate <=> meso-2,6-Diaminopimelate  (cytosol)
   Genes: sequence_2_616981_617823

7. meso-2,6-diaminoheptanedioate carboxy-lyase (L-lysine-forming), EC 4.1.1.20
   H+ + meso-2,6-Diaminopimelate => CO2 + L-Lysine  (cytosol)

8. LL-2,6-diaminoheptanedioate:2-oxoglutarate aminotransferase, EC 2.6.1.83
   2-Oxoglutarate + LL-2,6-Diaminopimelate => H2O + H+ + L-Glutamate + tetrahydrodipicolinate  (cytosol)
   Genes: sequence_2_620473_621639

Subsystem: L-lysine biosynthesis VI